Cholesterol biosynthesis 1 (Bloch pathway) in an organism or community that the file does not name
Subsystem of HepG2model_modified (SysBioChalmers/EnzymeConstrained_humanModels), a genome-scale metabolic model of an organism or community that the file does not name. It holds 27 reactions and 18 genes.

1. HMR_1440, EC 1.1.1.34
   2 H+ + HMG-CoA + 2 NADPH -> (R)-mevalonate + CoA + 2 NADP+  (cytosol)
   Genes: HMGCR

2. HMR_1445, EC 2.7.1.36
   (R)-mevalonate + ATP -> (R)-5-phosphomevalonate + ADP  (cytosol)
   Genes: MVK

3. HMR_1448, EC 2.7.4.2
   (R)-5-diphosphomevalonate + ADP <-> (R)-5-phosphomevalonate + ATP  (cytosol)
   Genes: PMVK

4. HMR_1454, EC 5.3.3.2
   isopentenyl-pPP -> dimethylallyl-PP  (cytosol)
   Genes: IDI1

5. Farnesyl-Diphosphate:Farnesyl-Diphosphate Farnesyltransferase, EC 2.5.1.21
   PPi + presqualene-PP <-> 2 farnesyl-PP  (cytosol)
   Genes: FDFT1

6. Presqualene-Diphosphate Diphosphate-Lyase (Reducing, Squalene-Forming), EC 2.5.1.21
   H+ + NADPH + presqualene-PP -> NADP+ + PPi + squalene  (cytosol)
   Genes: FDFT1

7. HMR_1470, EC 1.14.13.132
   H+ + NADPH + O2 + squalene -> H2O + NADP+ + squalene 2,3-oxide  (cytosol)
   Genes: SQLE

8. HMR_1473, EC 5.4.99.7
   squalene 2,3-oxide -> lanosterol  (cytosol)
   Genes: LSS

9. Sterol 14Alpha-Demethylase, EC 1.14.13.70
   H+ + lanosterol + NADPH + O2 -> 4,4-dimethyl-14alpha-hydroxymethyl-5alpha-cholesta-8,24-dien-3beta-ol + H2O + NADP+  (cytosol)
   Genes: CYP51A1

10. Sterol 14Alpha-Demethylase, EC 1.14.13.70
   4,4-dimethyl-14alpha-hydroxymethyl-5alpha-cholesta-8,24-dien-3beta-ol + H+ + NADPH + O2 -> 4,4-dimethyl-14alpha-formyl-5alpha-cholesta-8,24-dien-3beta-ol + 2 H2O + NADP+  (cytosol)
   Genes: CYP51A1

11. Sterol 14Alpha-Demethylase, EC 1.14.13.70
   4,4-dimethyl-14alpha-formyl-5alpha-cholesta-8,24-dien-3beta-ol + H+ + NADPH + O2 -> 4,4-dimethyl-5alpha-cholesta-8,14,24-trien-3beta-ol + formate + H2O + NADP+  (cytosol)
   Genes: CYP51A1

12. HMR_1484, EC 1.3.1.70
   4,4-dimethyl-5alpha-cholesta-8,14,24-trien-3beta-ol + H+ + NADPH -> 14-demethyllanosterol + NADP+  (cytosol)
   Genes: LBR or TM7SF2

13. Methylsterol Monooxygenase, EC 1.14.13.72
   14-demethyllanosterol + H+ + NADPH + O2 -> 4alpha-hydroxymethyl-4beta-methyl-5alpha-cholesta-8,24-dien-3beta-ol + H2O + NADP+  (cytosol)
   Genes: MSMO1 or FAXDC2

14. Methylsterol Monooxygenase, EC 1.14.13.72
   4alpha-hydroxymethyl-4beta-methyl-5alpha-cholesta-8,24-dien-3beta-ol + H+ + NADPH + O2 -> 4alpha-formyl-4beta-methyl-5alpha-cholesta-8,24-dien-3beta-ol + 2 H2O + NADP+  (cytosol)
   Genes: MSMO1 or FAXDC2

15. Methylsterol Monooxygenase, EC 1.14.13.72
   4alpha-formyl-4beta-methyl-5alpha-cholesta-8,24-dien-3beta-ol + H+ + NADPH + O2 -> 4alpha-carboxy-4beta-methyl-5alpha-cholesta-8,24-dien-3beta-ol + H2O + NADP+  (cytosol)
   Genes: MSMO1 or FAXDC2

16. 3Beta-Hydroxysteroid-4Alpha-Carboxylate 3-Dehydrogenase (Decarboxylating), EC 1.1.1.170
   4alpha-carboxy-4beta-methyl-5alpha-cholesta-8,24-dien-3beta-ol + NADP+ -> 3-keto-4-methylzymosterol + CO2 + H+ + NADPH  (cytosol)
   Genes: NSDHL

17. 3Beta-Hydroxysteroid 3-Dehydrogenase, EC 1.1.1.270
   3-keto-4-methylzymosterol + 3 H+ + NADP+ <-> 4alpha-methylzymosterol + NADPH  (cytosol)
   Genes: HSD17B7

18. Methylsterol Monooxygenase, EC 1.14.13.72
   4alpha-methylzymosterol + H+ + NADPH + O2 -> 4alpha-hydroxymethyl-5alpha-cholesta-8,24-dien-3beta-ol + H2O + NADP+  (cytosol)
   Genes: MSMO1 or FAXDC2

19. Methylsterol Monooxygenase, EC 1.14.13.72
   4alpha-hydroxymethyl-5alpha-cholesta-8,24-dien-3beta-ol + H+ + NADPH + O2 -> 4alpha-formyl-5alpha-cholesta-8,24-dien-3beta-ol + 2 H2O + NADP+  (cytosol)
   Genes: MSMO1 or FAXDC2

20. Methylsterol Monooxygenase, EC 1.14.13.72
   4alpha-formyl-5alpha-cholesta-8,24-dien-3beta-ol + H+ + NADPH + O2 -> 4alpha-carboxy-5alpha-cholesta-8,24-dien-3beta-ol + H2O + NADP+  (cytosol)
   Genes: MSMO1 or FAXDC2

21. 3Beta-Hydroxysteroid-4Alpha-Carboxylate 3-Dehydrogenase (Decarboxylating), EC 1.1.1.170
   4alpha-carboxy-5alpha-cholesta-8,24-dien-3beta-ol + NADP+ -> 5alpha-cholesta-8,24-dien-3-one + CO2 + H+ + NADPH  (cytosol)
   Genes: NSDHL

22. 3Beta-Hydroxysteroid 3-Dehydrogenase, EC 1.1.1.270
   5alpha-cholesta-8,24-dien-3-one + H+ + NADPH -> NADP+ + zymosterol  (cytosol)
   Genes: HSD17B7

23. HMR_1512, EC 5.3.3.5
   zymosterol -> 5alpha-cholesta-7,24-dien-3beta-ol  (cytosol)
   Genes: EBP

24. HMR 1516, EC 1.14.21.6
   5alpha-cholesta-7,24-dien-3beta-ol + H+ + NADPH + O2 -> 7-dehydrodesmosterol + 2 H2O + NADP+  (cytosol)
   Genes: SC5DL

25. HMR_1519, EC 1.3.1.21
   7-dehydrodesmosterol + H+ + NADPH -> desmosterol + NADP+  (cytosol)
   Genes: DHCR7

26. HMR_1526, EC 1.3.1.72
   desmosterol + H+ + NADPH -> cholesterol + NADP+  (cytosol)
   Genes: DHCR24

27. HMR_1496, EC 1.1.1.170
   4alpha-carboxy-4beta-methyl-5alpha-cholesta-8,24-dien-3beta-ol + NAD+ -> 3-keto-4-methylzymosterol + CO2 + H+ + NADH  (cytosol)
   Genes: NSDHL

Genes: HMGCR, MVK, PMVK, IDI1, FDFT1, SQLE, LSS, CYP51A1, LBR, TM7SF2, MSMO1, FAXDC2, NSDHL, HSD17B7, EBP, SC5DL, DHCR7, DHCR24